blankName (saracardoso/Metabolic_Models): Valine, leucine, and isoleucine metabolism
Organism: Homo sapiens
52 reactions and 48 genes.

1. MAR03747, EC 2.6.1.42
   AKG + valine -> 3-methyl-2-oxobutyrate + glutamate  (cytosol)
   Genes: BCAT1

2. Formation of 2-Hydroxy-Isovalerate (MAR11479), EC 1.1.1.27
   3-methyl-2-oxobutyrate + H+ + NADH <-> NAD+ + 2-Hydroxy-Isovalerate  (cytosol)
   Genes: (LDHB and LDHA) or LDHB or LDHA or UEVLD or LDHC or LDHAL6A or LDHAL6B
   Evidence: PMID 1429566

3. MAR03777, EC 2.6.1.42
   AKG + isoleucine -> 2-oxo-3-methylvalerate + glutamate  (cytosol)
   Genes: BCAT1

4. Formation of 2-Hydroxy-3-Methyl-Valerate (MAR11476), EC 1.1.1.27
   2-oxo-3-methylvalerate + H+ + NADH -> NAD+ + 2-Hydroxy-3-Methyl-Valerate  (cytosol)
   Genes: (LDHB and LDHA) or LDHB or LDHA or UEVLD or LDHC or LDHAL6A or LDHAL6B
   Evidence: PMID 1429566 Closed in the default model.

5. MAR04797, EC 1.2.1.3
   2-methyl-3-oxopropanoate + H2O + NAD+ -> 2 H+ + methylmalonate + NADH  (cytosol)
   Genes: ALDH3A2 or ALDH2 or ALDH1B1 or ALDH9A1 or ALDH7A1
   Evidence: PMID 10947204, 10989432, 1527093, 16683190, 8120000, 8155713, 8634152, 9787093

6. MAR06923, EC 2.6.1.42, 2.6.1.6
   AKG + leucine -> 4-methyl-2-oxopentanoate + glutamate  (cytosol)
   Genes: BCAT1

7. MAR06924, EC 1.13.11.-
   4-methyl-2-oxopentanoate + O2 -> beta-hydroxy-beta-methylbutyrate + CO2  (cytosol)
   Genes: ALOXE3 or ALOX12B or IDO2
   Evidence: PMID 11027593, 11027593, 11027593, 11027593

8. MAR03769, EC 1.3.8.4
   3-methylcrotonyl-CoA + ubiquinol -> isovaleryl-CoA + ubiquinone  (mitochondria)
   Genes: IVD
   Evidence: PMID 3597357, 9214289 Closed in the default model.

9. MAR03773, EC 6.4.1.4
   3-methylcrotonyl-CoA + ATP + HCO3- -> 3-methylglutaconyl-CoA + ADP + H+ + Pi  (mitochondria)
   Genes: MCCC1 and MCCC2
   Evidence: PMID 11401427

10. MAR03775, EC 4.2.1.18
   3-methylglutaconyl-CoA + H2O <-> HMG-CoA  (mitochondria)
   Genes: AUH
   Evidence: PMID 3071703

11. Formation of 3-Methyl-Glutaconate (MAR11495)
   3-methylglutaconyl-CoA + H2O -> CoA + H+ + 3-Methyl-Glutaconate  (mitochondria)
   Evidence: PMID 7603789 Closed in the default model.

12. MAR03790, EC 1.2.3.1
   2-methyl-3-oxopropanoate + H2O + O2 -> H+ + H2O2 + methylmalonate  (cytosol)
   Genes: AOX1
   Evidence: PMID 11569919, 16143537 Closed in the default model.

13. Glycine N-Acyltransferase, Phenylacetate (MAR09941), EC 2.3.1.13
   glycine + phenylacetyl-CoA -> CoA + H+ + Phenylacetylglycine_phacgly  (cytosol) Closed in the default model.

14. Formation of 3-Hydroxy-3-Methyl-Glutarate (MAR11492)
   H2O + HMG-CoA -> CoA + H+ + 3-Hydroxy-3-Methyl-Glutarate  (cytosol)
   Evidence: PMID 11755680, 20470824

15. Formation of 3-Methyl-Glutarate (MAR11499)
   H+ + NADPH + 3-Methyl-Glutaconate -> NADP+ + 3-Methyl-Glutarate  (cytosol)
   Evidence: PMID 20882351, 21050883 Closed in the default model.

16. Formation of 3-Hydroxy-Isovalerate (MAR11525)
   H2O + 3-Hydroxyisovaleryl Coenzyme A -> CoA + H+ + 3-Hydroxyisovaleric Acid  (mitochondria)
   Evidence: PMID 4684367, 7116632 Closed in the default model.

17. MAR03206, EC 2.3.1.16
   2-methylacetoacetyl-CoA + CoA -> acetyl-CoA + propanoyl-CoA  (mitochondria)
   Genes: HADHA and HADHB and ACAA2
   Evidence: PMID 10064897, 1121274, 15043762, 2575092, 6378901, 7958339

18. Acetylation of Isoleucine (MAR10412)
   acetyl-CoA + isoleucine -> CoA + H+ + Acetyl Isoleucine (Chemspider Id: 9964364)  (mitochondria)
   Evidence: PMID 24816252 Closed in the default model.

19. Acetylation of Leucine (MAR10416)
   acetyl-CoA + leucine -> CoA + H+ + N-Acetylleucine  (mitochondria)
   Evidence: PMID 24816252 Closed in the default model.

20. MAR03208, EC 6.4.1.3
   ATP + HCO3- + propanoyl-CoA -> ADP + H+ + methylmalonyl-CoA + Pi  (mitochondria)
   Genes: PCCB and PCCA
   Evidence: PMID 2740237, 6765947

21. MAR03213, EC 5.1.99.1
   methylmalonyl-CoA -> (R)-methylmalonyl-CoA  (mitochondria)
   Genes: MCEE
   Evidence: PMID 11481338, 2862845, 3071715, 13934211, 11481338

22. MAR03215, EC 5.4.99.2
   (R)-methylmalonyl-CoA -> succinyl-CoA  (mitochondria)
   Genes: MMUT
   Evidence: PMID 2453061, 6124211, 9285782

23. MAR08787, EC 4.1.1.9
   H+ + methylmalonyl-CoA -> CO2 + propanoyl-CoA  (mitochondria)
   Genes: MLYCD Closed in the default model.

24. MAR03211, EC 1.3.8.7
   propanoyl-CoA + ubiquinone -> acrylyl-CoA + ubiquinol  (mitochondria)
   Genes: ACADM
   Evidence: PMID 10502673, 3597357, 4062874

25. MAR03796, EC 6.2.1.1, 6.2.1.17
   AMP + H+ + propanoyl-CoA -> CoA + propinol adenylate  (mitochondria)
   Genes: ACSS3 or ACSS2 or ACSS1
   Evidence: PMID 10843999, 1924964, 2009071, 2884217, 7341659 Closed in the default model.

26. (S)-Methylmalonyl Coenzyme A Hydrolase (MAR02146), EC 3.1.2.17
   H2O + methylmalonyl-CoA -> CoA + H+ + methylmalonate  (mitochondria)
   Evidence: PMID 3071714, 6885824 Closed in the default model.

27. MAR03763, EC 3.1.2.17, 1.2.1.18
   CoA + H+ + methylmalonate -> (R)-methylmalonyl-CoA + H2O  (mitochondria)
   Genes: ALDH6A1
   Evidence: PMID 3071714, 6885824 Closed in the default model.

28. MAR03744, EC 2.6.1.42
   AKG + valine -> 3-methyl-2-oxobutyrate + glutamate  (mitochondria)
   Genes: BCAT2
   Evidence: PMID 12234469, 12504794, 8938168, 9681479, 974100 Closed in the default model.

29. MAR03748, EC 1.2.1.25
   3-methyl-2-oxobutyrate + CoA + NAD+ -> CO2 + isobutyryl-CoA + NADH  (mitochondria)
   Genes: BCKDHB and TMEM91 and BCKDHA

30. MAR06417, EC 2.3.1.168
   CoA + S-(2-methylpropanoyl)-dihydrolipoamide <-> dihydrolipoamide + isobutyryl-CoA  (mitochondria)
   Genes: DBT
   Evidence: PMID 9665099, 2699399, 9665099, 2699399

31. MAR03751, EC 1.3.8.1, 1.3.99.12
   isobutyryl-CoA + ubiquinone -> methacrylyl-CoA + ubiquinol  (mitochondria)
   Genes: ACADS or ACADSB
   Evidence: PMID 12855692, 6401712, 6874697, 3597357

32. MAR03753, EC 4.2.1.17
   H2O + methacrylyl-CoA -> 3-hydroxyisobutyryl-CoA  (mitochondria)
   Genes: HADHA and EHHADH and ECHS1
   Evidence: PMID 10671535, 12467702

33. MAR03755, EC 3.1.2.4
   3-hydroxyisobutyryl-CoA + H2O -> 3-hydroxyisobutyrate + CoA + H+  (mitochondria)
   Genes: HIBCH
   Evidence: PMID 11580916, 8188708

34. MAR03757, EC 1.1.1.31, 1.1.1.35
   3-hydroxyisobutyrate + NAD+ -> 2-methyl-3-oxopropanoate + H+ + NADH  (mitochondria)
   Genes: HSD17B10 or HIBADH or HADH
   Evidence: PMID 10329704, 10989433, 16466957, 16794601, 6773478, 8313870, 8687463

35. MAR03761, EC 1.2.1.18
   2-methyl-3-oxopropanoate + CoA + NAD+ -> (R)-methylmalonyl-CoA + H+ + NADH  (mitochondria)
   Genes: ALDH6A1
   Evidence: PMID 10989432, 2768248

36. MAR03795, EC 1.2.1.27
   2-methyl-3-oxopropanoate + CoA + NAD+ -> CO2 + NADH + propanoyl-CoA  (mitochondria)
   Genes: ALDH6A1
   Evidence: PMID 10989432, 1527093, 2768248, 8120000 Closed in the default model.

37. MAR08088, EC 2.6.1.22
   2-methyl-3-oxopropanoate + glutamate <-> AKG + L-3-amino-isobutanoate  (mitochondria)
   Genes: ABAT

38. MAR03778, EC 2.6.1.42
   AKG + isoleucine -> 2-oxo-3-methylvalerate + glutamate  (mitochondria)
   Genes: BCAT2
   Evidence: PMID 12234469, 12504794, 8938168, 9681479, 974100 Closed in the default model.

39. MAR06419, EC 1.2.4.4
   2-oxo-3-methylvalerate + H+ + lipoamide -> CO2 + S-(2-methylbutanoyl)-dihydrolipoamide  (mitochondria)
   Genes: BCKDHB and TMEM91 and BCKDHA
   Evidence: PMID 11839747, 12387880, 15576032

40. MAR06420, EC 2.3.1.168
   CoA + S-(2-methylbutanoyl)-dihydrolipoamide -> 2-methylbutyryl-CoA + dihydrolipoamide  (mitochondria)
   Genes: DBT
   Evidence: PMID 1943690

41. MAR03783, EC 1.3.8.1, 1.3.99.12
   2-methylbutyryl-CoA + ubiquinone <-> tiglyl-CoA + ubiquinol  (mitochondria)
   Genes: ACADS or ACADSB
   Evidence: PMID 6401712

42. MAR03785, EC 4.2.1.17
   H2O + tiglyl-CoA -> (S)-3-hydroxy-2-methylbutyryl-CoA  (mitochondria)
   Genes: HADHA and EHHADH and ECHS1
   Evidence: PMID 10671535, 12467702

43. MAR03823, EC 1.1.1.178, 1.1.1.35
   (S)-3-hydroxy-2-methylbutyryl-CoA + NAD+ <-> 2-methylacetoacetyl-CoA + H+ + NADH  (mitochondria)
   Genes: HSD17B10 or HADH
   Evidence: PMID 10329704, 7639524, 8687463

44. Formation of 2-Methyl-3-Hydroxy-Butyrate (MAR11482)
   (S)-3-hydroxy-2-methylbutyryl-CoA + H2O -> CoA + H+ + 2-Methyl-3-Hydroxy-Butyrate  (mitochondria)
   Evidence: PMID 10755375, 1861461, 8487503 Closed in the default model.

45. MAR03780, EC 1.2.1.25
   2-oxo-3-methylvalerate + CoA + NAD+ -> 2-methylbutyryl-CoA + CO2 + NADH  (mitochondria)
   Genes: BCKDHB and TMEM91 and BCKDHA

46. MAR03792, EC 2.6.1.22, 2.6.1.40
   2-methyl-3-oxopropanoate + glutamate <-> AKG + D-3-amino-isobutanoate  (mitochondria)
   Genes: AGXT2 or ABAT
   Evidence: PMID 5773299

47. MAR03765, EC 2.6.1.42, 2.6.1.6
   AKG + leucine -> 4-methyl-2-oxopentanoate + glutamate  (mitochondria)
   Genes: BCAT2
   Evidence: PMID 12234469, 12504794, 8938168, 9681479, 974100 Closed in the default model.

48. MAR06421, EC 1.2.4.4
   4-methyl-2-oxopentanoate + H+ + lipoamide -> CO2 + S-(3-methylbutanoyl)-dihydrolipoamide  (mitochondria)
   Genes: BCKDHB and TMEM91 and BCKDHA
   Evidence: PMID 11839747, 12387880, 15576032

49. MAR06422, EC 2.3.1.168
   CoA + S-(3-methylbutanoyl)-dihydrolipoamide -> dihydrolipoamide + isovaleryl-CoA  (mitochondria)
   Genes: DBT
   Evidence: PMID 1943690

50. MAR03767, EC 1.2.1.25
   4-methyl-2-oxopentanoate + CoA + NAD+ -> CO2 + isovaleryl-CoA + NADH  (mitochondria)
   Genes: BCKDHB and TMEM91 and BCKDHA

51. MAR03759, EC 1.2.1.3, 1.2.3.1
   2-methyl-3-oxopropanoate + H2O + NAD+ -> 2 H+ + methylmalonate + NADH  (mitochondria)
   Genes: ALDH3A2 or ALDH2 or ALDH1B1 or AOX1 or ALDH9A1 or ALDH7A1
   Evidence: PMID 10947204, 10989432, 1527093, 16683190, 8120000, 8155713, 8634152, 9787093 Closed in the default model.

52. MAR06416, EC 1.2.4.4
   3-methyl-2-oxobutyrate + H+ + lipoamide -> CO2 + S-(2-methylpropanoyl)-dihydrolipoamide  (mitochondria)
   Genes: BCKDHB and TMEM91 and BCKDHA
   Evidence: PMID 11839747, 12387880, 15576032

Genes: HADHA, HADHB, ACAA2, PCCB, PCCA, ACADM, MCEE, MMUT, BCAT1, BCAT2, HSD17B10, HIBADH, HADH, ALDH6A1, ALDH3A2, ALDH2, ALDH1B1, ALDH9A1, ALDH7A1, DBT, BCKDHB, TMEM91, BCKDHA, ALOXE3, ALOX12B, IDO2, ABAT, MLYCD, ACADS, ACADSB, EHHADH, ECHS1, HIBCH, AOX1, IVD, MCCC1, MCCC2, AUH, AGXT2, ACSS3, ACSS2, ACSS1, LDHB, LDHA, UEVLD, LDHC, LDHAL6A, LDHAL6B